A KEGG organism pathway
Organism: Xanthomonas sp. SI (Prokaryotes > Bacteria > other Gammaproteobacteria > Xanthomonas)
Projected from a reference pathway through KEGG orthologs, so not all of it need apply to this organism.
Only part of this genome's gene assignments is listed here.

Genes:
HEP75_02883: ribonuclease III [K03685; EC 3.1.26.3]
HEP75_00426: serine protein kinase RIO [K07178; EC 2.7.11.1]

The pathway described above: Ribosome biogenesis in eukaryotes - Xanthomonas sp. SI
KEGG pathway xai03008
Class: Genetic Information Processing > Translation
